# Biosynthesis of cofactors - Pontibacter actiniarum
KEGG pathway pact01240
Organism: Pontibacter actiniarum (Prokaryotes > Bacteria > Bacteroidota > Pontibacter)
Derived from the reference map by orthology, which does not show that the pathway is active here.
Only part of this genome's gene assignments is listed here.
Class: Pathway map

Heme biosynthesis, plants and bacteria, glutamate => heme (module M00121, complete in this genome):
(1) L-Glutamate => L-Glutamyl-tRNA(Glu). tRNA(Glu) + L-Glutamate + ATP <=> L-Glutamyl-tRNA(Glu) + Diphosphate + AMP (R05578, EC 6.1.1.17). Catalysed by glutamyl-tRNA synthetase: CA264_15600, CA264_17580.
(2) L-Glutamyl-tRNA(Glu) => (S)-4-Amino-5-oxopentanoate. L-Glutamyl-tRNA(Glu) + NADPH + H+ <=> (S)-4-Amino-5-oxopentanoate + tRNA(Glu) + NADP+ (R04109, EC 1.2.1.70). Catalysed by glutamyl-tRNA reductase: CA264_08470, CA264_13895, CA264_17835.
(3) (S)-4-Amino-5-oxopentanoate => 5-Aminolevulinate. 5-Aminolevulinate <=> (S)-4-Amino-5-oxopentanoate (R02272, EC 5.4.3.8). Catalysed by glutamate-1-semialdehyde 2,1-aminomutase: CA264_08035.
(4) 5-Aminolevulinate => Porphobilinogen. 2 5-Aminolevulinate <=> Porphobilinogen + 2 H2O (R00036, EC 4.2.1.24). Catalysed by porphobilinogen synthase: CA264_18205.
(5) Porphobilinogen => Hydroxymethylbilane. 4 Porphobilinogen + H2O <=> Hydroxymethylbilane + 4 Ammonia (R00084, EC 2.5.1.61). Catalysed by hydroxymethylbilane synthase: CA264_19915.
(6) Hydroxymethylbilane => Uroporphyrinogen III. Hydroxymethylbilane <=> Uroporphyrinogen III + H2O (R03165, EC 4.2.1.75). Catalysed by uroporphyrinogen-III synthase: CA264_16380.
(7) Uroporphyrinogen III => Coproporphyrinogen III. Uroporphyrinogen III <=> Coproporphyrinogen III + 4 CO2 (R03197, EC 4.1.1.37). Catalysed by uroporphyrinogen decarboxylase: CA264_01135.
(8) Coproporphyrinogen III => Protoporphyrinogen IX. Coproporphyrinogen III + Oxygen <=> Protoporphyrinogen IX + 2 CO2 + 2 H2O (R03220, EC 1.3.3.3). Catalysed by coproporphyrinogen III oxidase: CA264_05715. Alternatively: Coproporphyrinogen III + 2 S-Adenosyl-L-methionine <=> Protoporphyrinogen IX + 2 CO2 + 2 L-Methionine + 2 5'-Deoxyadenosine (R06895, EC 1.3.98.3). Catalysed by oxygen-independent coproporphyrinogen III oxidase: CA264_03125.
(9) Protoporphyrinogen IX => Protoporphyrin. Protoporphyrinogen IX + 3 Oxygen <=> Protoporphyrin + 3 Hydrogen peroxide (R03222, EC 1.3.3.4). Catalysed by protoporphyrinogen/coproporphyrinogen III oxidase: CA264_01575.
(10) Protoporphyrin => Heme. Protoporphyrin + Fe2+ <=> Heme + 2 H+ (R00310, EC 4.98.1.1). Catalysed by protoporphyrin/coproporphyrin ferrochelatase: CA264_15130.

Tetrahydrofolate biosynthesis, GTP => THF (module M00126, complete in this genome):
(1) GTP => Formamidopyrimidine nucleoside triphosphate. GTP + H2O <=> Formamidopyrimidine nucleoside triphosphate (R00428, EC 3.5.4.16). Catalysed by GTP cyclohydrolase IA: CA264_20550.
(2) Formamidopyrimidine nucleoside triphosphate => 2,5-Diaminopyrimidine nucleoside triphosphate. Formamidopyrimidine nucleoside triphosphate + H2O <=> 2,5-Diaminopyrimidine nucleoside triphosphate + Formate (R05046, EC 3.5.4.16). Catalysed by GTP cyclohydrolase IA: CA264_20550.
(3) 2,5-Diaminopyrimidine nucleoside triphosphate <=> 2,5-Diamino-6-(5'-triphosphoryl-3',4'-trihydroxy-2'-oxopentyl)-amino-4-oxopyrimidine (R05048, EC 3.5.4.16). Catalysed by GTP cyclohydrolase IA: CA264_20550.
(4) 2,5-Diamino-6-(5'-triphosphoryl-3',4'-trihydroxy-2'-oxopentyl)-amino-4-oxopyrimidine => 7,8-Dihydroneopterin 3'-triphosphate. 7,8-Dihydroneopterin 3'-triphosphate + H2O <=> 2,5-Diamino-6-(5'-triphosphoryl-3',4'-trihydroxy-2'-oxopentyl)-amino-4-oxopyrimidine (R04639, EC 3.5.4.16). Catalysed by GTP cyclohydrolase IA: CA264_20550.
(5) 7,8-Dihydroneopterin 3'-triphosphate => Dihydroneopterin phosphate. Reaction R04638.
(6) Dihydroneopterin phosphate => 7,8-Dihydroneopterin. Reaction R04621.
  Alternative to steps 5-6: 7,8-Dihydroneopterin 3'-triphosphate => 7,8-Dihydroneopterin. 7,8-Dihydroneopterin 3'-triphosphate + 3 H2O <=> 7,8-Dihydroneopterin + 3 Orthophosphate (R04620, EC 3.1.3.1). Catalysed by alkaline phosphatase D: CA264_01765, CA264_09875.
(7) 7,8-Dihydroneopterin => 6-(Hydroxymethyl)-7,8-dihydropterin. 7,8-Dihydroneopterin <=> Glycolaldehyde + 6-(Hydroxymethyl)-7,8-dihydropterin (R03504, EC 4.1.2.25). Catalysed by 7,8-dihydroneopterin aldolase/epimerase/oxygenase: CA264_20655.
(8) 6-(Hydroxymethyl)-7,8-dihydropterin => 6-Hydroxymethyl-7,8-dihydropterin diphosphate. ATP + 6-(Hydroxymethyl)-7,8-dihydropterin <=> AMP + 6-Hydroxymethyl-7,8-dihydropterin diphosphate (R03503, EC 2.7.6.3). Catalysed by 2-amino-4-hydroxy-6-hydroxymethyldihydropteridine diphosphokinase: CA264_10765.
(9) From the product of step 7: 6-(Hydroxymethyl)-7,8-dihydropterin => Dihydropteroate. 6-(Hydroxymethyl)-7,8-dihydropterin + 4-Aminobenzoate <=> Dihydropteroate + H2O (R03066, EC 2.5.1.15). Catalysed by dihydropteroate synthase: CA264_15980.
(10) From the product of step 8: 6-Hydroxymethyl-7,8-dihydropterin diphosphate => Dihydropteroate. 6-Hydroxymethyl-7,8-dihydropterin diphosphate + 4-Aminobenzoate <=> Diphosphate + Dihydropteroate (R03067, EC 2.5.1.15). Catalysed by dihydropteroate synthase: CA264_15980.
(11) Dihydropteroate => Dihydrofolate. ATP + Dihydropteroate + L-Glutamate <=> ADP + Orthophosphate + Dihydrofolate (R02237, EC 6.3.2.12, 6.3.2.17). Catalysed by dihydrofolate synthase / folylpolyglutamate synthase: CA264_04965.
(12) Dihydrofolate <=> Tetrahydrofolate. Tetrahydrofolate + NAD+ <=> Dihydrofolate + NADH + H+ (R00936, EC 1.5.1.3). Catalysed by dihydrofolate reductase: CA264_11005. Alternatively: Tetrahydrofolate + NADP+ <=> Dihydrofolate + NADPH + H+ (R00939, EC 1.5.1.3). Catalysed by dihydrofolate reductase: CA264_11005.

Pyrimidine ribonucleotide biosynthesis, UMP => UDP/UTP,CDP/CTP (module M00052, complete in this genome):
(1) UMP <=> UDP. ATP + UMP <=> ADP + UDP (R00158, EC 2.7.4.22). Catalysed by uridylate kinase: CA264_19240.
(2) UDP <=> UTP. ATP + UDP <=> ADP + UTP (R00156, EC 2.7.4.6). Catalysed by nucleoside-diphosphate kinase: CA264_18820.
(3) UTP => CTP. ATP + UTP + Ammonia <=> ADP + Orthophosphate + CTP (R00571, EC 6.3.4.2). Catalysed by CTP synthase: CA264_04810. Alternatively: ATP + UTP + L-Glutamine + H2O <=> ADP + Orthophosphate + CTP + L-Glutamate (R00573, EC 6.3.4.2). Catalysed by CTP synthase: CA264_04810.
(4) CTP <=> CDP. ATP + CDP <=> ADP + CTP (R00570, EC 2.7.4.6). Catalysed by nucleoside-diphosphate kinase: CA264_18820.

Pantothenate biosynthesis, valine/L-aspartate => pantothenate (module M00119, complete in this genome):
(1) L-Valine <=> 3-Methyl-2-oxobutanoic acid. L-Valine + 2-Oxoglutarate <=> 3-Methyl-2-oxobutanoic acid + L-Glutamate (R01214, EC 2.6.1.42). Catalysed by branched-chain amino acid aminotransferase: CA264_00175, CA264_06940, CA264_08520.
(2) 3-Methyl-2-oxobutanoic acid => 2-Dehydropantoate. 5,10-Methylenetetrahydrofolate + 3-Methyl-2-oxobutanoic acid + H2O <=> Tetrahydrofolate + 2-Dehydropantoate (R01226, EC 2.1.2.11). Catalysed by 3-methyl-2-oxobutanoate hydroxymethyltransferase: CA264_20605.
(3) 2-Dehydropantoate => (R)-Pantoate. (R)-Pantoate + NADP+ <=> 2-Dehydropantoate + NADPH + H+ (R02472, EC 1.1.1.169). Catalysed by 2-dehydropantoate 2-reductase: CA264_06150.
(4) New starting compound: L-Aspartate => beta-Alanine. L-Aspartate <=> beta-Alanine + CO2 (R00489, EC 4.1.1.11). Catalysed by aspartate 1-decarboxylase: CA264_17620.
(5) (R)-Pantoate + beta-Alanine => Pantothenate. ATP + (R)-Pantoate + beta-Alanine <=> AMP + Diphosphate + Pantothenate (R02473, EC 6.3.2.1). Catalysed by pantoate--beta-alanine ligase: CA264_17615.

Biotin biosynthesis, pimeloyl-ACP/CoA => biotin (module M00123, complete in this genome):
(1) Pimeloyl-[acyl-carrier protein] => 8-Amino-7-oxononanoate. Pimeloyl-[acyl-carrier protein] + L-Alanine <=> 8-Amino-7-oxononanoate + Acyl-carrier protein + CO2 (R10124, EC 2.3.1.47). Catalysed by 8-amino-7-oxononanoate synthase: CA264_02420, CA264_07040, CA264_08685.
(2) New starting compound: Pimeloyl-CoA => 8-Amino-7-oxononanoate. Pimeloyl-CoA + L-Alanine <=> 8-Amino-7-oxononanoate + CoA + CO2 (R03210, EC 2.3.1.47). Catalysed by 8-amino-7-oxononanoate synthase: CA264_02420, CA264_07040, CA264_08685.
(3) 8-Amino-7-oxononanoate => 7,8-Diaminononanoate. S-Adenosyl-L-methionine + 8-Amino-7-oxononanoate <=> S-Adenosyl-4-methylthio-2-oxobutanoate + 7,8-Diaminononanoate (R03231, EC 2.6.1.62). Catalysed by adenosylmethionine---8-amino-7-oxononanoate aminotransferase: CA264_02410.
(4) 7,8-Diaminononanoate => Dethiobiotin. ATP + 7,8-Diaminononanoate + CO2 <=> ADP + Orthophosphate + Dethiobiotin (R03182, EC 6.3.3.3). Catalysed by dethiobiotin synthetase: CA264_02415.
(5) Dethiobiotin => Biotin. Dethiobiotin + Sulfur donor + 2 S-Adenosyl-L-methionine + 2 e- + 2 H+ <=> Biotin + 2 L-Methionine + 2 5'-Deoxyadenosine (R01078, EC 2.8.1.6). Catalysed by biotin synthase: CA264_02425.

Adenine ribonucleotide biosynthesis, IMP => ADP,ATP (module M00049, complete in this genome):
(1) IMP => N6-(1,2-Dicarboxyethyl)-AMP. GTP + IMP + L-Aspartate <=> GDP + Orthophosphate + N6-(1,2-Dicarboxyethyl)-AMP (R01135, EC 6.3.4.4). Catalysed by adenylosuccinate synthase: CA264_01440.
(2) N6-(1,2-Dicarboxyethyl)-AMP => AMP. N6-(1,2-Dicarboxyethyl)-AMP <=> Fumarate + AMP (R01083, EC 4.3.2.2). Catalysed by adenylosuccinate lyase: CA264_01520.
(3) AMP => ADP. ATP + AMP <=> 2 ADP (R00127, EC 2.7.4.3). Catalysed by adenylate kinase: CA264_13380.
(4) ADP => ATP. ATP + NDP <=> ADP + Nucleoside triphosphate (R00331, EC 2.7.4.6). Catalysed by nucleoside-diphosphate kinase: CA264_18820.

Lipoic acid biosynthesis, plants and bacteria, octanoyl-ACP => dihydrolipoyl-E2/H (module M00881, complete in this genome):
(1) Octanoyl-[acp] => [Lipoyl-carrier protein E2]-N6-octanoyl-L-lysine. Octanoyl-[acp] + Lipoyl-carrier protein E2 <=> [Lipoyl-carrier protein E2]-N6-octanoyl-L-lysine + Acyl-carrier protein (R12427, EC 2.3.1.181). Catalysed by lipoyl(octanoyl) transferase: CA264_16395.
(2) [Lipoyl-carrier protein E2]-N6-octanoyl-L-lysine => Enzyme N6-(dihydrolipoyl)lysine. [Lipoyl-carrier protein E2]-N6-octanoyl-L-lysine + [Fe-S] cluster scaffold protein carrying a [4Fe-4S]2+ cluster + 2 S-Adenosyl-L-methionine + 2 Reduced [2Fe-2S] ferredoxin + 8 H+ <=> Enzyme N6-(dihydrolipoyl)lysine + [Fe-S] cluster scaffold protein + 2 Hydrogen sulfide + 4 Fe2+ + 2 L-Methionine + 2 5'-Deoxyadenosine + 2 Oxidized [2Fe-2S] ferredoxin (R12423, EC 2.8.1.8). Catalysed by lipoyl synthase: CA264_18370.
(3) From the substrate of step 1: Octanoyl-[acp] => [Glycine cleavage system H]-N6-octanoyl-L-lysine. Octanoyl-[acp] + Glycine cleavage system H <=> [Glycine cleavage system H]-N6-octanoyl-L-lysine + Acyl-carrier protein (R12428, EC 2.3.1.181). Catalysed by lipoyl(octanoyl) transferase: CA264_16395.
(4) [Glycine cleavage system H]-N6-octanoyl-L-lysine => Dihydrolipoylprotein. [Glycine cleavage system H]-N6-octanoyl-L-lysine + [Fe-S] cluster scaffold protein carrying a [4Fe-4S]2+ cluster + 2 S-Adenosyl-L-methionine + 2 Reduced [2Fe-2S] ferredoxin + 8 H+ <=> Dihydrolipoylprotein + [Fe-S] cluster scaffold protein + 2 Hydrogen sulfide + 4 Fe2+ + 2 L-Methionine + 2 5'-Deoxyadenosine + 2 Oxidized [2Fe-2S] ferredoxin (R12424, EC 2.8.1.8). Catalysed by lipoyl synthase: CA264_18370.

Riboflavin biosynthesis, plants and bacteria, GTP => riboflavin/FMN/FAD (module M00125, partly present):
(1) GTP => 2,5-Diamino-6-(5-phospho-D-ribosylamino)pyrimidin-4(3H)-one. GTP + 4 H2O <=> Formate + 2,5-Diamino-6-(5-phospho-D-ribosylamino)pyrimidin-4(3H)-one + 2 Orthophosphate (R00425, EC 3.5.4.25). Catalysed by 3,4-dihydroxy 2-butanone 4-phosphate synthase / GTP cyclohydrolase II: CA264_12255.
(2) 2,5-Diamino-6-(5-phospho-D-ribosylamino)pyrimidin-4(3H)-one => 5-Amino-6-(5'-phosphoribosylamino)uracil. 2,5-Diamino-6-(5-phospho-D-ribosylamino)pyrimidin-4(3H)-one + H2O <=> 5-Amino-6-(5'-phosphoribosylamino)uracil + Ammonia (R03459, EC 3.5.4.26). Catalysed by diaminohydroxyphosphoribosylaminopyrimidine deaminase / 5-amino-6-(5-phosphoribosylamino)uracil reductase: CA264_17890.
(3) 5-Amino-6-(5'-phosphoribosylamino)uracil => 5-Amino-6-(5'-phospho-D-ribitylamino)uracil. 5-Amino-6-(5'-phospho-D-ribitylamino)uracil + NADP+ <=> 5-Amino-6-(5'-phosphoribosylamino)uracil + NADPH + H+ (R03458, EC 1.1.1.193). Catalysed by diaminohydroxyphosphoribosylaminopyrimidine deaminase / 5-amino-6-(5-phosphoribosylamino)uracil reductase: CA264_17890.
(4) 5-Amino-6-(5'-phospho-D-ribitylamino)uracil => 5-Amino-6-(1-D-ribitylamino)uracil. Reaction R07280.
(5) New starting compound: D-Ribulose 5-phosphate => L-3,4-Dihydroxybutan-2-one 4-phosphate. D-Ribulose 5-phosphate <=> L-3,4-Dihydroxybutan-2-one 4-phosphate + Formate (R07281, EC 4.1.99.12). Catalysed by 3,4-dihydroxy 2-butanone 4-phosphate synthase / GTP cyclohydrolase II: CA264_12255.
(6) 5-Amino-6-(1-D-ribitylamino)uracil + L-3,4-Dihydroxybutan-2-one 4-phosphate => 6,7-Dimethyl-8-(D-ribityl)lumazine. 5-Amino-6-(1-D-ribitylamino)uracil + L-3,4-Dihydroxybutan-2-one 4-phosphate <=> 6,7-Dimethyl-8-(D-ribityl)lumazine + 2 H2O + Orthophosphate (R04457, EC 2.5.1.78). Catalysed by 6,7-dimethyl-8-ribityllumazine synthase: CA264_17490.
(7) 6,7-Dimethyl-8-(D-ribityl)lumazine => Riboflavin. 2 6,7-Dimethyl-8-(D-ribityl)lumazine <=> Riboflavin + 5-Amino-6-(1-D-ribitylamino)uracil (R00066, EC 2.5.1.9). Catalysed by riboflavin synthase: CA264_06100.
(8) Riboflavin => FMN. ATP + Riboflavin <=> ADP + FMN (R00549, EC 2.7.1.26). Catalysed by riboflavin kinase / FMN adenylyltransferase: CA264_04635.
(9) FMN => FAD. ATP + FMN <=> Diphosphate + FAD (R00161, EC 2.7.7.2). Catalysed by riboflavin kinase / FMN adenylyltransferase: CA264_04635.

Pimeloyl-ACP biosynthesis, BioC-BioH pathway, malonyl-ACP => pimeloyl-ACP (module M00572, partly present):
(1) Malonyl-[acyl-carrier protein] => Malonyl-[acp] methyl ester. Reaction R09543.
(2) Malonyl-[acp] methyl ester => 3-Ketoglutaryl-[acp] methyl ester. Malonyl-[acp] methyl ester + Malonyl-[acyl-carrier protein] <=> 3-Ketoglutaryl-[acp] methyl ester + CO2 + Acyl-carrier protein (R10115, EC 2.3.1.179). Catalysed by 3-oxoacyl-[acyl-carrier-protein] synthase II: CA264_00740, CA264_02405.
(3) 3-Ketoglutaryl-[acp] methyl ester => 3-Hydroxyglutaryl-[acp] methyl ester. 3-Ketoglutaryl-[acp] methyl ester + NADPH + H+ <=> 3-Hydroxyglutaryl-[acp] methyl ester + NADP+ (R10116, EC 1.1.1.100). Catalysed by 3-oxoacyl-[acyl-carrier protein] reductase: CA264_00355, CA264_02145, CA264_15400, CA264_18000.
(4) 3-Hydroxyglutaryl-[acp] methyl ester => Enoylglutaryl-[acp] methyl ester. 3-Hydroxyglutaryl-[acp] methyl ester <=> Enoylglutaryl-[acp] methyl ester + H2O (R10117, EC 4.2.1.59). Catalysed by 3-hydroxyacyl-[acyl-carrier-protein] dehydratase: CA264_11650.
(5) Enoylglutaryl-[acp] methyl ester => Glutaryl-[acp] methyl ester. Enoylglutaryl-[acp] methyl ester + NADPH + H+ <=> Glutaryl-[acp] methyl ester + NADP+ (R10118, EC 1.3.1.10). Catalysed by enoyl-[acyl-carrier protein] reductase I: CA264_13230.
(6) Glutaryl-[acp] methyl ester => 3-Ketopimeloyl-[acp] methyl ester. Glutaryl-[acp] methyl ester + Malonyl-[acyl-carrier protein] <=> 3-Ketopimeloyl-[acp] methyl ester + CO2 + Acyl-carrier protein (R10119, EC 2.3.1.179). Catalysed by 3-oxoacyl-[acyl-carrier-protein] synthase II: CA264_00740, CA264_02405.
(7) 3-Ketopimeloyl-[acp] methyl ester => 3-Hydroxypimeloyl-[acp] methyl ester. 3-Ketopimeloyl-[acp] methyl ester + NADPH + H+ <=> 3-Hydroxypimeloyl-[acp] methyl ester + NADP+ (R10120, EC 1.1.1.100). Catalysed by 3-oxoacyl-[acyl-carrier protein] reductase: CA264_00355, CA264_02145, CA264_15400, CA264_18000.
(8) 3-Hydroxypimeloyl-[acp] methyl ester => Enoylpimeloyl-[acp] methyl ester. 3-Hydroxypimeloyl-[acp] methyl ester <=> Enoylpimeloyl-[acp] methyl ester + H2O (R10121, EC 4.2.1.59). Catalysed by 3-hydroxyacyl-[acyl-carrier-protein] dehydratase: CA264_11650.
(9) Enoylpimeloyl-[acp] methyl ester => Pimeloyl-[acyl-carrier protein] methyl ester. Enoylpimeloyl-[acp] methyl ester + NADPH + H+ <=> Pimeloyl-[acyl-carrier protein] methyl ester + NADP+ (R10122, EC 1.3.1.10). Catalysed by enoyl-[acyl-carrier protein] reductase I: CA264_13230.
(10) Pimeloyl-[acyl-carrier protein] methyl ester => Pimeloyl-[acyl-carrier protein]. Reaction R09725.

Heme biosynthesis, bacteria, glutamyl-tRNA => coproporphyrin III => heme (module M00926, partly present):
(1) L-Glutamyl-tRNA(Glu) => (S)-4-Amino-5-oxopentanoate. Reaction R04109 (CA264_08470, CA264_13895, CA264_17835), as in step 2 of module M00121.
(2) (S)-4-Amino-5-oxopentanoate => 5-Aminolevulinate. Reaction R02272 (CA264_08035), as in step 3 of module M00121.
(3) 5-Aminolevulinate => Porphobilinogen. Reaction R00036 (CA264_18205), as in step 4 of module M00121.
(4) Porphobilinogen => Hydroxymethylbilane. Reaction R00084 (CA264_19915), as in step 5 of module M00121.
(5) Hydroxymethylbilane => Uroporphyrinogen III. Reaction R03165 (CA264_16380), as in step 6 of module M00121.
(6) Uroporphyrinogen III => Coproporphyrinogen III. Reaction R03197 (CA264_01135), as in step 7 of module M00121.
(7) Coproporphyrinogen III => Coproporphyrin III. Coproporphyrinogen III + 3 Oxygen <=> Coproporphyrin III + 3 Hydrogen peroxide (R04178, EC 1.3.3.15). Catalysed by protoporphyrinogen/coproporphyrinogen III oxidase: CA264_01575.
(8) Coproporphyrin III => Fe-coproporphyrin III. Fe-coproporphyrin III + 2 H+ <=> Coproporphyrin III + Fe2+ (R11329, EC 4.99.1.9). Catalysed by protoporphyrin/coproporphyrin ferrochelatase: CA264_15130.
(9) Fe-coproporphyrin III => Heme. Reaction R11522.

NAD biosynthesis, tryptophan => quinolinate => NAD (module M00912, partly present):
(1) L-Tryptophan => L-Formylkynurenine. L-Tryptophan + Oxygen <=> L-Formylkynurenine (R00678, EC 1.13.11.11). Catalysed by tryptophan 2,3-dioxygenase: CA264_05650.
(2) L-Formylkynurenine => L-Kynurenine. Reaction R01959.
(3) L-Kynurenine => 3-Hydroxy-L-kynurenine. L-Kynurenine + Oxygen + NADPH + H+ <=> 3-Hydroxy-L-kynurenine + NADP+ + H2O (R01960, EC 1.14.13.9). Catalysed by kynurenine 3-monooxygenase: CA264_18040.
(4) 3-Hydroxy-L-kynurenine => 3-Hydroxyanthranilate. 3-Hydroxy-L-kynurenine + H2O <=> 3-Hydroxyanthranilate + L-Alanine (R02668, EC 3.7.1.3). Catalysed by kynureninase: CA264_18015.
(5) 3-Hydroxyanthranilate => 2-Amino-3-carboxymuconate semialdehyde. 3-Hydroxyanthranilate + Oxygen <=> 2-Amino-3-carboxymuconate semialdehyde (R02665, EC 1.13.11.6). Catalysed by 3-hydroxyanthranilate 3,4-dioxygenase: CA264_18005.
(6) 2-Amino-3-carboxymuconate semialdehyde => Quinolinate. Quinolinate + H2O <=> 2-Amino-3-carboxymuconate semialdehyde (R04293). Non-enzymatic.
(7) Quinolinate => Nicotinate D-ribonucleotide. Nicotinate D-ribonucleotide + Diphosphate + CO2 <=> Quinolinate + 5-Phospho-alpha-D-ribose 1-diphosphate (R03348, EC 2.4.2.19). Catalysed by nicotinate-nucleotide pyrophosphorylase (carboxylating): CA264_16940.
(8) Nicotinate D-ribonucleotide => Deamino-NAD+. ATP + Nicotinate D-ribonucleotide <=> Diphosphate + Deamino-NAD+ (R03005, EC 2.7.7.18). Catalysed by nicotinate-nucleotide adenylyltransferase: CA264_19230.
(9) Deamino-NAD+ => NAD+. ATP + Deamino-NAD+ + L-Glutamine + H2O <=> AMP + Diphosphate + NAD+ + L-Glutamate (R00257, EC 6.3.5.1). Catalysed by NAD+ synthase (glutamine-hydrolysing): CA264_00760.

Thiamine biosynthesis, prokaryotes, AIR (+ DXP/tyrosine) => TMP/TPP (module M00127, partly present):
(1) Sulfur-carrier protein => Adenylyl-[sulfur-carrier protein]. Reaction R07459.
(2) Adenylyl-[sulfur-carrier protein] => Thiocarboxy-[sulfur-carrier protein]. Reaction R07461.
(3) New starting compound: L-Tyrosine => Iminoglycine. L-Tyrosine + S-Adenosyl-L-methionine + Reduced acceptor <=> Iminoglycine + 4-Cresol + 5'-Deoxyadenosine + L-Methionine + Acceptor (R10246, EC 4.1.99.19). Catalysed by 2-iminoacetate synthase: CA264_20415.
(4) 1-Deoxy-D-xylulose 5-phosphate + Iminoglycine + Thiocarboxy-[sulfur-carrier protein] => 2-[(2R,5Z)-2-Carboxy-4-methylthiazol-5(2H)-ylidene]ethyl phosphate. 1-Deoxy-D-xylulose 5-phosphate + Iminoglycine + Thiocarboxy-[sulfur-carrier protein] <=> 2-[(2R,5Z)-2-Carboxy-4-methylthiazol-5(2H)-ylidene]ethyl phosphate + Sulfur-carrier protein + 2 H2O (R10247, EC 2.8.1.10). Catalysed by thiazole synthase: CA264_20420.
(5) 2-[(2R,5Z)-2-Carboxy-4-methylthiazol-5(2H)-ylidene]ethyl phosphate => 2-(2-Carboxy-4-methylthiazol-5-yl)ethyl phosphate. Reaction R09977.
(6) New starting compound: Aminoimidazole ribotide => 4-Amino-2-methyl-5-(phosphooxymethyl)pyrimidine. Aminoimidazole ribotide + S-Adenosyl-L-methionine <=> 4-Amino-2-methyl-5-(phosphooxymethyl)pyrimidine + 5'-Deoxyadenosine + L-Methionine + Formate + CO (R03472, EC 4.1.99.17). Catalysed by phosphomethylpyrimidine synthase: CA264_20435.
(7) 4-Amino-2-methyl-5-(phosphooxymethyl)pyrimidine => 4-Amino-5-hydroxymethyl-2-methylpyrimidine diphosphate. ATP + 4-Amino-2-methyl-5-(phosphooxymethyl)pyrimidine <=> ADP + 4-Amino-5-hydroxymethyl-2-methylpyrimidine diphosphate (R04509, EC 2.7.4.7). Catalysed by hydroxymethylpyrimidine/phosphomethylpyrimidine kinase: CA264_20430.
(8) 4-Amino-5-hydroxymethyl-2-methylpyrimidine diphosphate + 2-(2-Carboxy-4-methylthiazol-5-yl)ethyl phosphate => Thiamin monophosphate. 4-Amino-5-hydroxymethyl-2-methylpyrimidine diphosphate + 2-(2-Carboxy-4-methylthiazol-5-yl)ethyl phosphate <=> Thiamin monophosphate + Diphosphate + CO2 (R10712, EC 2.5.1.3). Catalysed by thiamine-phosphate pyrophosphorylase: CA264_20405, CA264_20425.
(9) Thiamin monophosphate => Thiamin diphosphate. ATP + Thiamin monophosphate <=> ADP + Thiamin diphosphate (R00617, EC 2.7.4.16). Catalysed by thiamine-monophosphate kinase: CA264_02015.

De novo pyrimidine biosynthesis, glutamine (+ PRPP) => UMP (module M00051, partly present):
(1) L-Glutamine => Carbamoyl phosphate. 2 ATP + L-Glutamine + HCO3- + H2O <=> 2 ADP + Orthophosphate + L-Glutamate + Carbamoyl phosphate (R00575, EC 6.3.5.5). Catalysed by carbamoyl-phosphate synthase large subunit: CA264_15430; carbamoyl-phosphate synthase small subunit: CA264_19490.
(2) Carbamoyl phosphate => N-Carbamoyl-L-aspartate. Carbamoyl phosphate + L-Aspartate <=> Orthophosphate + N-Carbamoyl-L-aspartate (R01397, EC 2.1.3.2). Catalysed by aspartate carbamoyltransferase catalytic subunit: CA264_20465.
(3) N-Carbamoyl-L-aspartate => (S)-Dihydroorotate. (S)-Dihydroorotate + H2O <=> N-Carbamoyl-L-aspartate (R01993, EC 3.5.2.3). Catalysed by dihydroorotase: CA264_01480, CA264_14740.
(4) (S)-Dihydroorotate => Orotate. (S)-Dihydroorotate + Quinone <=> Orotate + Hydroquinone (R01868, EC 1.3.5.2). Catalysed by dihydroorotate dehydrogenase: CA264_00865.
(5) Orotate + 5-Phospho-alpha-D-ribose 1-diphosphate => Orotidine 5'-phosphate. Orotidine 5'-phosphate + Diphosphate <=> Orotate + 5-Phospho-alpha-D-ribose 1-diphosphate (R01870, EC 2.4.2.10). Catalysed by orotate phosphoribosyltransferase: CA264_06465.
(6) Orotidine 5'-phosphate => UMP. Orotidine 5'-phosphate <=> UMP + CO2 (R00965, EC 4.1.1.23). Catalysed by orotidine-5'-phosphate decarboxylase: CA264_00880.

Menaquinone biosynthesis, chorismate (+ polyprenyl-PP) => menaquinol (module M00116, partly present):
(1) Chorismate <=> Isochorismate. Reaction R01717.
(2) Isochorismate => 2-Succinyl-5-enolpyruvyl-6-hydroxy-3-cyclohexene-1-carboxylate. Isochorismate + 2-Oxoglutarate <=> 2-Succinyl-5-enolpyruvyl-6-hydroxy-3-cyclohexene-1-carboxylate + CO2 (R08165, EC 2.2.1.9). Catalysed by 2-succinyl-5-enolpyruvyl-6-hydroxy-3-cyclohexene-1-carboxylate synthase: CA264_08835.
(3) 2-Succinyl-5-enolpyruvyl-6-hydroxy-3-cyclohexene-1-carboxylate => (1R,6R)-6-Hydroxy-2-succinylcyclohexa-2,4-diene-1-carboxylate. Reaction R08166.
(4) (1R,6R)-6-Hydroxy-2-succinylcyclohexa-2,4-diene-1-carboxylate => 2-Succinylbenzoate. Reaction R04031.
(5) 2-Succinylbenzoate => 2-Succinylbenzoyl-CoA. ATP + 2-Succinylbenzoate + CoA <=> AMP + Diphosphate + 2-Succinylbenzoyl-CoA (R04030, EC 6.2.1.26). Catalysed by o-succinylbenzoate---CoA ligase: CA264_08845.
(6) 2-Succinylbenzoyl-CoA => 1,4-Dihydroxy-2-naphthoyl-CoA. 2-Succinylbenzoyl-CoA <=> 1,4-Dihydroxy-2-naphthoyl-CoA + H2O (R07263, EC 4.1.3.36). Catalysed by naphthoate synthase: CA264_00510.
(7) 1,4-Dihydroxy-2-naphthoyl-CoA => 1,4-Dihydroxy-2-naphthoate. 1,4-Dihydroxy-2-naphthoyl-CoA + H2O <=> 1,4-Dihydroxy-2-naphthoate + CoA (R07262, EC 3.1.2.28). Catalysed by 1,4-dihydroxy-2-naphthoyl-CoA hydrolase: CA264_08825.
(8) 1,4-Dihydroxy-2-naphthoate + all-trans-Polyprenyl diphosphate => Demethylmenaquinol. all-trans-Polyprenyl diphosphate + 1,4-Dihydroxy-2-naphthoate <=> Demethylmenaquinol + Diphosphate + CO2 (R10757, EC 2.5.1.74). Catalysed by 1,4-dihydroxy-2-naphthoate polyprenyltransferase: CA264_01620.
(9) Demethylmenaquinol => Menaquinol. Demethylmenaquinol + S-Adenosyl-L-methionine <=> Menaquinol + S-Adenosyl-L-homocysteine (R09736, EC 2.1.1.163). Catalysed by demethylmenaquinone methyltransferase / 2-methoxy-6-polyprenyl-1,4-benzoquinol methylase: CA264_00450.

Molybdenum cofactor biosynthesis, GTP => molybdenum cofactor (module M00880, partly present):
(1) GTP => (8S)-3',8-Cyclo-7,8-dihydroguanosine 5'-triphosphate. GTP + S-Adenosyl-L-methionine + Reduced acceptor <=> (8S)-3',8-Cyclo-7,8-dihydroguanosine 5'-triphosphate + 5'-Deoxyadenosine + L-Methionine + Acceptor (R09394, EC 4.1.99.22). Catalysed by GTP 3',8-cyclase: CA264_10545.
(2) (8S)-3',8-Cyclo-7,8-dihydroguanosine 5'-triphosphate => Precursor Z. (8S)-3',8-Cyclo-7,8-dihydroguanosine 5'-triphosphate + H2O <=> Precursor Z + Diphosphate (R11372, EC 4.6.1.17). Catalysed by cyclic pyranopterin monophosphate synthase: CA264_10535.
(3) Precursor Z => Molybdopterin. Precursor Z + 2 Thiocarboxy-[sulfur-carrier protein] <=> Molybdopterin + 2 Sulfur-carrier protein (R09395, EC 2.8.1.12). Catalysed by molybdopterin synthase catalytic subunit: CA264_10525.
(4) Molybdopterin => Adenylated molybdopterin. Reaction R09726.
(5) Adenylated molybdopterin => Molybdoenzyme molybdenum cofactor. Adenylated molybdopterin + Molybdate <=> Molybdoenzyme molybdenum cofactor + AMP + H2O (R09735, EC 2.10.1.1). Catalysed by molybdopterin molybdotransferase: CA264_10540.

C1-unit interconversion, prokaryotes (module M00140, partly present):
(1) Tetrahydrofolate => 5,10-Methylenetetrahydrofolate. 5,10-Methylenetetrahydrofolate + Glycine + H2O <=> Tetrahydrofolate + L-Serine (R00945, EC 2.1.2.1). Catalysed by glycine hydroxymethyltransferase: glyA (CA264_17045).
(2) 5,10-Methylenetetrahydrofolate <=> 5,10-Methenyltetrahydrofolate. 5,10-Methylenetetrahydrofolate + NADP+ <=> 5,10-Methenyltetrahydrofolate + NADPH (R01220, EC 1.5.1.5). Catalysed by methylenetetrahydrofolate dehydrogenase (NADP+) / methenyltetrahydrofolate cyclohydrolase: CA264_07145.
(3) 5,10-Methenyltetrahydrofolate <=> 10-Formyltetrahydrofolate. 5,10-Methenyltetrahydrofolate + H2O <=> 10-Formyltetrahydrofolate + H+ (R01655, EC 3.5.4.9). Catalysed by methylenetetrahydrofolate dehydrogenase (NADP+) / methenyltetrahydrofolate cyclohydrolase: CA264_07145.
(4) 10-Formyltetrahydrofolate => Tetrahydrofolate. Reaction R00943.

Coenzyme A biosynthesis, pantothenate => CoA (module M00120, partly present):
(1) Pantothenate => D-4'-Phosphopantothenate. ATP + Pantothenate <=> ADP + D-4'-Phosphopantothenate (R03018, EC 2.7.1.33). Catalysed by type III pantothenate kinase: CA264_17515.
(2) D-4'-Phosphopantothenate => (R)-4'-Phosphopantothenoyl-L-cysteine. Reaction R04230 or R04231.
(3) (R)-4'-Phosphopantothenoyl-L-cysteine => Pantetheine 4'-phosphate. Reaction R03269.
(4) Pantetheine 4'-phosphate => Dephospho-CoA. ATP + Pantetheine 4'-phosphate <=> Diphosphate + Dephospho-CoA (R03035, EC 2.7.7.3). Catalysed by pantetheine-phosphate adenylyltransferase: CA264_06455.
(5) Dephospho-CoA => CoA. ATP + Dephospho-CoA <=> ADP + CoA (R00130, EC 2.7.1.24). Catalysed by dephospho-CoA kinase: CA264_17795.

Further reactions:
  Uroporphyrinogen III => Precorrin 2. 2 S-Adenosyl-L-methionine + Uroporphyrinogen III <=> 2 S-Adenosyl-L-homocysteine + Precorrin 2 (R03194, EC 2.1.1.107). Catalysed by uroporphyrin-III C-methyltransferase: CA264_02520.
  2-Methoxy-6-all-trans-polyprenyl-1,4-benzoquinol => 5-Methoxy-2-methyl-3-(all-trans-polyprenyl)benzene-1,4-diol. S-Adenosyl-L-methionine + 2-Methoxy-6-all-trans-polyprenyl-1,4-benzoquinol <=> S-Adenosyl-L-homocysteine + 5-Methoxy-2-methyl-3-(all-trans-polyprenyl)benzene-1,4-diol (R09737, EC 2.1.1.201). Catalysed by demethylmenaquinone methyltransferase / 2-methoxy-6-polyprenyl-1,4-benzoquinol methylase: CA264_00450.
  Cob(II)yrinate a,c diamide => Adenosyl cobyrinate a,c diamide. 2 ATP + 2 Cob(II)yrinate a,c diamide + [Reduced NADPH---hemoprotein reductase] <=> 2 Triphosphate + 2 Adenosyl cobyrinate a,c diamide + [Oxidized NADPH---hemoprotein reductase] (R12184, EC 2.5.1.17). Catalysed by cob(I)alamin adenosyltransferase: CA264_00170.
  Glycine => Iminoglycine. Glycine + Oxygen <=> Iminoglycine + Hydrogen peroxide (R07463, EC 1.4.3.19). Catalysed by glycine oxidase: CA264_14610.
  D-Fructose 6-phosphate => D-Mannose 6-phosphate. D-Mannose 6-phosphate <=> D-Fructose 6-phosphate (R00772, EC 5.3.1.8). Catalysed by mannose-6-phosphate isomerase: CA264_11855.
  UDP-glucose => UDP-glucuronate. UDP-glucose + H2O + 2 NAD+ <=> UDP-glucuronate + 2 NADH + 2 H+ (R00286, EC 1.1.1.22). Catalysed by UDPglucose 6-dehydrogenase: CA264_13410.
  2-Oxo-3-hydroxy-4-phosphobutanoate <=> O-Phospho-4-hydroxy-L-threonine. O-Phospho-4-hydroxy-L-threonine + 2-Oxoglutarate <=> 2-Oxo-3-hydroxy-4-phosphobutanoate + L-Glutamate (R05085, EC 2.6.1.52). Catalysed by phosphoserine aminotransferase: CA264_00840, CA264_13325.
  3-Amino-2-oxopropyl phosphate => Pyridoxine phosphate. 3-Amino-2-oxopropyl phosphate + 1-Deoxy-D-xylulose 5-phosphate <=> Pyridoxine phosphate + Orthophosphate + 2 H2O (R05838, EC 2.6.99.2). Catalysed by pyridoxine 5-phosphate synthase: CA264_15275.
  Pyridoxine phosphate => Pyridoxal phosphate. Pyridoxine phosphate + Oxygen <=> Hydrogen peroxide + Pyridoxal phosphate (R00278, EC 1.4.3.5). Catalysed by pyridoxamine 5'-phosphate oxidase: CA264_05585.
  Phosphoenolpyruvate => (2R)-O-Phospho-3-sulfolactate. (2R)-O-Phospho-3-sulfolactate <=> Sulfite + Phosphoenolpyruvate (R07476, EC 4.4.1.19). Catalysed by phosphosulfolactate synthase: CA264_19065.
  (2R)-O-Phospho-3-sulfolactate => (2R)-3-Sulfolactate. (2R)-O-Phospho-3-sulfolactate + H2O <=> (2R)-3-Sulfolactate + Orthophosphate (R05789, EC 3.1.3.71). Catalysed by 2-phosphosulfolactate phosphatase: CA264_00215.
  3-Aminopropanal => beta-Alanine. 3-Aminopropanal + NAD+ + H2O <=> beta-Alanine + NADH + H+ (R00904, EC 1.2.1.3). Catalysed by aldehyde dehydrogenase (NAD+): CA264_09240, CA264_13495.
  8-Amino-7-(carboxyamino)nonanoate => Dethiobiotin. 8-Amino-7-(carboxyamino)nonanoate + ATP <=> Dethiobiotin + ADP + Orthophosphate (R12934, EC 6.3.3.3). Catalysed by dethiobiotin synthetase: CA264_02415.
  gamma-L-Glutamyl-L-cysteine => Glutathione. ATP + gamma-L-Glutamyl-L-cysteine + Glycine <=> ADP + Orthophosphate + Glutathione (R00497, EC 6.3.2.3). Catalysed by glutathione synthase: CA264_17395.
  Chorismate => 4-Amino-4-deoxychorismate. Chorismate + L-Glutamine <=> 4-Amino-4-deoxychorismate + L-Glutamate (R01716, EC 2.6.1.85). Catalysed by para-aminobenzoate synthetase component I: CA264_05320.
  4-Amino-4-deoxychorismate => 4-Aminobenzoate. 4-Amino-4-deoxychorismate <=> 4-Aminobenzoate + Pyruvate (R05553, EC 4.1.3.38). Catalysed by 4-amino-4-deoxychorismate lyase: CA264_05490.
  Phylloquinone => Phylloquinol. Phylloquinone + NADH + H+ <=> Phylloquinol + NAD+ (R03816, EC 1.6.5.2). Catalysed by NAD(P)H dehydrogenase (quinone): CA264_10595.
  Heme => Heme O. Heme + H2O + trans,trans-Farnesyl diphosphate <=> Heme O + Diphosphate (R07411, EC 2.5.1.141). Catalysed by heme o synthase: CA264_01325.
  Heme O => Heme A. Heme O + H2O + 2 Acceptor <=> Heme A + 2 Reduced acceptor (R07412, EC 1.17.99.9). Catalysed by heme a synthase: CA264_01320.
  GTP => 7,8-Dihydroneopterin 3'-triphosphate. GTP + H2O <=> 7,8-Dihydroneopterin 3'-triphosphate + Formate (R00424, EC 3.5.4.16). Catalysed by GTP cyclohydrolase IA: CA264_20550.
  7,8-Dihydroneopterin 3'-triphosphate => 6-Pyruvoyltetrahydropterin. 7,8-Dihydroneopterin 3'-triphosphate <=> 6-Pyruvoyltetrahydropterin + Triphosphate (R04286, EC 4.2.3.12). Catalysed by 6-pyruvoyltetrahydropterin/6-carboxytetrahydropterin synthase: CA264_01395, CA264_07125, CA264_20555.
  4-Methyl-5-(2-phosphooxyethyl)thiazole + 4-Amino-5-hydroxymethyl-2-methylpyrimidine diphosphate => Thiamin monophosphate. 4-Amino-5-hydroxymethyl-2-methylpyrimidine diphosphate + 4-Methyl-5-(2-phosphooxyethyl)thiazole <=> Diphosphate + Thiamin monophosphate (R03223, EC 2.5.1.3). Catalysed by thiamine-phosphate pyrophosphorylase: CA264_20405, CA264_20425.
  Menaquinone => Menaquinol. Menaquinone + H+ + NADH <=> Menaquinol + NAD+ (R02964, EC 1.6.5.2). Catalysed by NAD(P)H dehydrogenase (quinone): CA264_10595.
  NAD+ => NADP+. ATP + NAD+ <=> ADP + NADP+ (R00104, EC 2.7.1.23). Catalysed by NAD+ kinase: CA264_15240.
  Dihydrofolate <=> Folate. Dihydrofolate + NAD+ <=> Folate + NADH + H+ (R02235, EC 1.5.1.3). Catalysed by dihydrofolate reductase: CA264_11005.
  Folate => Tetrahydrofolate. Tetrahydrofolate + 2 NAD+ <=> Folate + 2 NADH + 2 H+ (R00937, EC 1.5.1.3). Catalysed by dihydrofolate reductase: CA264_11005.
  Tetrahydrofolate <=> THF-L-glutamate. ATP + Tetrahydrofolate + L-Glutamate <=> ADP + Orthophosphate + THF-L-glutamate (R00942, EC 6.3.2.17). Catalysed by dihydrofolate synthase / folylpolyglutamate synthase: CA264_04965.
  Folate => Tetrahydrofolate. Tetrahydrofolate + 2 NADP+ <=> Folate + 2 NADPH + 2 H+ (R00940, EC 1.5.1.3). Catalysed by dihydrofolate reductase: CA264_11005.
  Dihydrofolate <=> Folate. Dihydrofolate + NADP+ <=> Folate + NADPH + H+ (R02236, EC 1.5.1.3). Catalysed by dihydrofolate reductase: CA264_11005.
  UDP-glucuronate <=> UDP-D-galacturonate (R01385, EC 5.1.3.6). Catalysed by UDP-glucuronate 4-epimerase: CA264_00975, CA264_12660, CA264_20195.
  4-Amino-5-hydroxymethyl-2-methylpyrimidine => 4-Amino-2-methyl-5-(phosphooxymethyl)pyrimidine. ATP + 4-Amino-5-hydroxymethyl-2-methylpyrimidine <=> ADP + 4-Amino-2-methyl-5-(phosphooxymethyl)pyrimidine (R03471, EC 2.7.1.49). Catalysed by hydroxymethylpyrimidine/phosphomethylpyrimidine kinase: CA264_20430.
  Enzyme N6-(dihydrolipoyl)lysine <=> Enzyme N6-(lipoyl)lysine. Enzyme N6-(dihydrolipoyl)lysine + NAD+ <=> Enzyme N6-(lipoyl)lysine + NADH + H+ (R07618, EC 1.8.1.4). Catalysed by dihydrolipoyl dehydrogenase: CA264_02165, CA264_18500, CA264_21115.
  L-Methionine => S-Adenosyl-L-methionine. Orthophosphate + Diphosphate + S-Adenosyl-L-methionine <=> ATP + L-Methionine + H2O (R00177, EC 2.5.1.6). Catalysed by S-adenosylmethionine synthetase: CA264_19025.
  Nicotinamide => Nicotinate. Nicotinamide + H2O <=> Nicotinate + Ammonia (R01268, EC 3.5.1.19). Catalysed by nicotinamidase/pyrazinamidase: CA264_01635.
  Nicotinate => Nicotinate D-ribonucleotide. Nicotinate D-ribonucleotide + Diphosphate + ADP + Orthophosphate <=> Nicotinate + 5-Phospho-alpha-D-ribose 1-diphosphate + ATP + H2O + H+ (R01724, EC 6.3.4.21). Catalysed by nicotinate phosphoribosyltransferase: CA264_02350.
  Cob(I)alamin => Cobamide coenzyme. ATP + Cob(I)alamin <=> Triphosphate + Cobamide coenzyme (R01492, EC 2.5.1.17). Catalysed by cob(I)alamin adenosyltransferase: CA264_00170.
  Retinol <=> Retinal. Retinol + NAD+ <=> Retinal + NADH + H+ (R02124, EC 1.1.1.105). Catalysed by all-trans-retinol dehydrogenase (NAD+): CA264_09235.
  3-(4-Hydroxyphenyl)pyruvate => Homogentisate. 3-(4-Hydroxyphenyl)pyruvate + Oxygen <=> Homogentisate + CO2 (R02521, EC 1.13.11.27). Catalysed by 4-hydroxyphenylpyruvate dioxygenase: CA264_09345.
  L-Cysteine => [Enzyme]-S-sulfanylcysteine. [Enzyme]-cysteine + L-Cysteine <=> [Enzyme]-S-sulfanylcysteine + L-Alanine (R07460, EC 2.8.1.7). Catalysed by cysteine desulfurase: CA264_11055, CA264_15140.
  7,8-Dihydrobiopterin => Tetrahydrobiopterin. Tetrahydrobiopterin + NADP+ <=> 7,8-Dihydrobiopterin + NADPH + H+ (R11765, EC 1.5.1.3). Catalysed by dihydrofolate reductase: CA264_11005.
  THF-polyglutamate <=> THF-polyglutamate. ATP + THF-polyglutamate(n) + L-Glutamate <=> ADP + Orthophosphate + THF-polyglutamate(n+1) (R04241, EC 6.3.2.17). Catalysed by dihydrofolate synthase / folylpolyglutamate synthase: CA264_04965.

Modules complete in this genome:
  Tetrahydrofolate biosynthesis, GTP => THF (M00126)
  Adenine ribonucleotide biosynthesis, IMP => ADP,ATP (M00049)
  Pyrimidine ribonucleotide biosynthesis, UMP => UDP/UTP,CDP/CTP (M00052)
  Pantothenate biosynthesis, valine/L-aspartate => pantothenate (M00119)
  Heme biosynthesis, plants and bacteria, glutamate => heme (M00121)
  Biotin biosynthesis, pimeloyl-ACP/CoA => biotin (M00123)
  Lipoic acid biosynthesis, plants and bacteria, octanoyl-ACP => dihydrolipoyl-E2/H (M00881)
